Pathway: Metabolic pathways - Acinetobacter baumannii TYTH-1 (part 7 of 8)
KEGG pathway abh01100
Organism: Acinetobacter baumannii TYTH-1 (Prokaryotes > Bacteria > other Gammaproteobacteria > Acinetobacter)
Genes are placed on KEGG's reference pathway by orthology. The organism may not use every step.

[Further reactions]
- Dimethylallyl diphosphate <=> tRNA containing 6-isopentenyladenosine. Dimethylallyl diphosphate + tRNA adenine <=> Diphosphate + tRNA containing 6-isopentenyladenosine (R01122, EC 2.5.1.75). Catalysed by tRNA dimethylallyltransferase: M3Q_2562.
- 3-Methyl-2-oxobutanoic acid <=> L-Valine. L-Valine + Pyruvate <=> 3-Methyl-2-oxobutanoic acid + L-Alanine (R01215, EC 2.6.1.66). Catalysed by alanine-synthesizing transaminase: M3Q_1855.
- D-Fructose 1-phosphate <=> Glycerone phosphate. D-Fructose 1-phosphate <=> Glycerone phosphate + D-Glyceraldehyde (R02568, EC 4.1.2.13). Catalysed by fructose-bisphosphate aldolase, class II: M3Q_1944.
- D-Fructose <=> D-Fructose 1-phosphate. Protein N(pi)-phospho-L-histidine + D-Fructose <=> Protein histidine + D-Fructose 1-phosphate (R03232, EC 2.7.1.202). Catalysed by fructose PTS system EIIBC or EIIC component: M3Q_2410.
- alpha-D-Glucose <=> beta-D-Glucose (R01602, EC 5.1.3.3). Catalysed by aldose 1-epimerase: M3Q_1263.
- CTP <=> CMP. CTP + H2O <=> CMP + Diphosphate (R00515, EC 3.6.1.9, 3.6.1.-). Catalysed by nucleoside triphosphate diphosphatase: M3Q_829; nucleoside triphosphate pyrophosphatase: M3Q_3259.
- CMP <=> Cytidine. CMP + H2O <=> Cytidine + Orthophosphate (R00511, EC 3.1.3.5). Catalysed by 5'-nucleotidase: M3Q_2146; 5'/3'-nucleotidase: M3Q_2944.
- Cytidine <=> Cytosine. Cytidine + Orthophosphate <=> Cytosine + alpha-D-Ribose 1-phosphate (R02296, EC 2.4.2.2). Catalysed by purine/pyrimidine-nucleoside phosphorylase: M3Q_583.
- CDP <=> CMP. ATP + CMP <=> ADP + CDP (R00512, EC 2.7.4.25). Catalysed by CMP/dCMP kinase: M3Q_1970.
- dCTP <=> dUTP. dCTP + H2O <=> dUTP + Ammonia (R02325, EC 3.5.4.13). Catalysed by dCTP deaminase: M3Q_989.
- dUDP <=> dUMP. ATP + dUMP <=> ADP + dUDP (R02098, EC 2.7.4.9). Catalysed by dTMP kinase: M3Q_3038.
- Cadaverine <=> 5-Aminopentanal. Cadaverine + H2O + Oxygen <=> 5-Aminopentanal + Ammonia + Hydrogen peroxide (R06740, EC 1.4.3.21). Catalysed by primary-amine oxidase: M3Q_2314.
- L-Serine <=> D-Serine (R00589, EC 5.1.1.10). Catalysed by amino-acid racemase: M3Q_2671.
- D-Serine <=> Pyruvate. D-Serine <=> Pyruvate + Ammonia (R00221, EC 4.3.1.18). Catalysed by D-serine dehydratase: M3Q_1272.
- L-Serine <=> Dehydroalanine. L-Serine <=> Dehydroalanine + H2O (R00590, EC 4.3.1.17). Catalysed by L-serine dehydratase: M3Q_1695.
- L-Serine <=> 5,10-Methylenetetrahydromethanopterin. L-Serine + 5,6,7,8-Tetrahydromethanopterin <=> 5,10-Methylenetetrahydromethanopterin + Glycine + H2O (R09099, EC 2.1.2.1). Catalysed by glycine hydroxymethyltransferase: M3Q_2773.
- D-Glycerate <=> 2-Hydroxy-3-oxopropanoate. D-Glycerate + NAD+ <=> 2-Hydroxy-3-oxopropanoate + NADH + H+ (R01745, EC 1.1.1.60). Catalysed by 2-hydroxy-3-oxopropionate reductase: M3Q_2232.
- D-Glycerate <=> 2-Hydroxy-3-oxopropanoate. D-Glycerate + NADP+ <=> 2-Hydroxy-3-oxopropanoate + NADPH + H+ (R01747, EC 1.1.1.60). Catalysed by 2-hydroxy-3-oxopropionate reductase: M3Q_2232.
- N-Acetyl-D-glucosamine <=> N-Acetyl-alpha-D-glucosamine 1-phosphate. N-Acetyl-D-glucosamine + ATP <=> N-Acetyl-alpha-D-glucosamine 1-phosphate + ADP (R08968, EC 2.7.1.162, 2.7.1.-). Catalysed by N-acetylmuramate 1-kinase: M3Q_1947.
- Chitobiose <=> N-Acetyl-D-glucosamine. Chitobiose + H2O <=> 2 N-Acetyl-D-glucosamine (R00022, EC 3.2.1.52). Catalysed by beta-N-acetylhexosaminidase: M3Q_747.
- Uroporphyrinogen I <=> Coproporphyrinogen I. Uroporphyrinogen I <=> Coproporphyrinogen I + 4 CO2 (R04972, EC 4.1.1.37). Catalysed by uroporphyrinogen decarboxylase: M3Q_2835.
- Heme <=> Heme O. Heme + H2O + trans,trans-Farnesyl diphosphate <=> Heme O + Diphosphate (R07411, EC 2.5.1.141). Catalysed by heme o synthase: M3Q_2620.
- Hydroxyproline <=> L-1-Pyrroline-3-hydroxy-5-carboxylate. Hydroxyproline + NAD+ <=> L-1-Pyrroline-3-hydroxy-5-carboxylate + NADH + H+ (R03291, EC 1.5.1.2). Catalysed by pyrroline-5-carboxylate reductase: M3Q_1591, M3Q_858.
- Hydroxyproline <=> L-1-Pyrroline-3-hydroxy-5-carboxylate. Hydroxyproline + NADP+ <=> L-1-Pyrroline-3-hydroxy-5-carboxylate + NADPH + H+ (R03293, EC 1.5.1.2). Catalysed by pyrroline-5-carboxylate reductase: M3Q_1591, M3Q_858.
- alpha-D-Ribose 1-phosphate <=> D-Ribose 5-phosphate (R01057, EC 5.4.2.2). Catalysed by phosphomannomutase / phosphoglucomutase: M3Q_1083.
- UMP <=> UTP. UTP + H2O <=> UMP + Diphosphate (R00662, EC 3.6.1.9, 3.6.1.-). Catalysed by nucleoside triphosphate diphosphatase: M3Q_829; nucleoside triphosphate pyrophosphatase: M3Q_3259.
- UMP <=> Uridine. UMP + H2O <=> Uridine + Orthophosphate (R00963, EC 3.1.3.5). Catalysed by 5'-nucleotidase: M3Q_2146; 5'/3'-nucleotidase: M3Q_2944.
- UMP <=> Uracil. UMP + Diphosphate <=> Uracil + 5-Phospho-alpha-D-ribose 1-diphosphate (R00966, EC 2.4.2.9). Catalysed by uracil phosphoribosyltransferase: M3Q_968.
- Thiamin diphosphate <=> Thiamin monophosphate. Thiamin diphosphate + H2O <=> Thiamin monophosphate + Orthophosphate (R00615, EC 3.6.1.-). Catalysed by ribosome biogenesis GTPase / thiamine phosphate phosphatase: M3Q_784.
- Thiamin diphosphate <=> Thiamin triphosphate. Thiamin diphosphate + ADP <=> Thiamin triphosphate + AMP (R11319, EC 2.7.4.3). Catalysed by adenylate kinase: M3Q_1321.
- 1-Phosphatidyl-D-myo-inositol <=> Inositol 1-phosphate. 1-Phosphatidyl-D-myo-inositol + H2O <=> Inositol 1-phosphate + 1,2-Diacyl-sn-glycerol (R03332, EC 3.1.4.3). Catalysed by phospholipase C: M3Q_2497, M3Q_274.
- Inositol 1-phosphate <=> myo-Inositol. Inositol 1-phosphate + H2O <=> myo-Inositol + Orthophosphate (R01185, EC 3.1.3.25). Catalysed by myo-inositol-1(or 4)-monophosphatase: M3Q_3535.
- Menaquinone <=> Menaquinol. Menaquinone + H+ + NADH <=> Menaquinol + NAD+ (R02964, EC 1.6.5.2). Catalysed by NAD(P)H dehydrogenase (quinone): M3Q_3252; NAD(P)H dehydrogenase (quinone): M3Q_1042, M3Q_3205, M3Q_3463.
- 4-Hydroxybenzoate <=> 3,4-Dihydroxybenzoate. 4-Hydroxybenzoate + Oxygen + NADPH + H+ <=> 3,4-Dihydroxybenzoate + NADP+ + H2O (R01298, EC 1.14.13.2). Catalysed by p-hydroxybenzoate 3-monooxygenase: M3Q_1732.
- 2-Polyprenyl-6-methoxyphenol <=> 2-Polyprenyl-6-methoxy-1,4-benzoquinone. 2-Polyprenyl-6-methoxyphenol + Oxygen <=> 2-Polyprenyl-6-methoxy-1,4-benzoquinone + H2O (R08773, EC 1.14.13.-). Catalysed by 2-octaprenyl-6-methoxyphenol hydroxylase: M3Q_1462.
- 2-Polyprenyl-6-methoxy-1,4-benzoquinone <=> 2-Polyprenyl-3-methyl-6-methoxy-1,4-benzoquinone. 2-Polyprenyl-6-methoxy-1,4-benzoquinone + S-Adenosyl-L-methionine <=> 2-Polyprenyl-3-methyl-6-methoxy-1,4-benzoquinone + S-Adenosyl-L-homocysteine (R08774). Catalysed by demethylmenaquinone methyltransferase / 2-methoxy-6-polyprenyl-1,4-benzoquinol methylase: M3Q_608.
- 2-Polyprenyl-3-methyl-6-methoxy-1,4-benzoquinone <=> 2-Polyprenyl-3-methyl-5-hydroxy-6-methoxy-1,4-benzoquinone. 2-Polyprenyl-3-methyl-6-methoxy-1,4-benzoquinone + Reduced acceptor + Oxygen <=> 2-Polyprenyl-3-methyl-5-hydroxy-6-methoxy-1,4-benzoquinone + Acceptor + H2O (R08775, EC 1.14.13.-). Catalysed by 3-demethoxyubiquinol 3-hydroxylase: M3Q_2582.
- Links Ubiquinol and Ubiquinone. 2 Ubiquinol + Oxygen + 4 H+ <=> 2 Ubiquinone + 2 H2O + 4 H+ (R11325, EC 7.1.1.7). Catalysed by cytochrome bd ubiquinol oxidase subunit I: M3Q_1829, M3Q_2384; cytochrome bd ubiquinol oxidase subunit II: M3Q_1828, M3Q_2385.
- Links Ubiquinol and Ubiquinone. 2 Ubiquinol + Oxygen + 8 H+ <=> 2 Ubiquinone + 2 H2O + 8 H+ (R11335, EC 7.1.1.3). Catalysed by cytochrome o ubiquinol oxidase subunit II: M3Q_2616; cytochrome o ubiquinol oxidase subunit I: M3Q_2617.
- meso-2,6-Diaminoheptanedioate <=> UDP-N-acetylmuramoyl-L-alanyl-gamma-D-glutamyl-meso-2,6-diaminopimelate. ATP + UDP-N-acetylmuramoyl-L-alanyl-D-glutamate + meso-2,6-Diaminoheptanedioate <=> ADP + Orthophosphate + UDP-N-acetylmuramoyl-L-alanyl-gamma-D-glutamyl-meso-2,6-diaminopimelate (R02788, EC 6.3.2.13). Catalysed by UDP-N-acetylmuramoyl-L-alanyl-D-glutamate--2,6-diaminopimelate ligase: M3Q_3629.
- UDP-N-acetylmuramoyl-L-alanyl-gamma-D-glutamyl-meso-2,6-diaminopimelate <=> UDP-N-acetylmuramoyl-L-alanyl-D-glutamyl-6-carboxy-L-lysyl-D-alanyl-D-alanine. ATP + UDP-N-acetylmuramoyl-L-alanyl-gamma-D-glutamyl-meso-2,6-diaminopimelate + D-Alanyl-D-alanine <=> ADP + Orthophosphate + UDP-N-acetylmuramoyl-L-alanyl-D-glutamyl-6-carboxy-L-lysyl-D-alanyl-D-alanine (R04617, EC 6.3.2.10). Catalysed by UDP-N-acetylmuramoyl-tripeptide--D-alanyl-D-alanine ligase: M3Q_3628.
- UDP-N-acetylmuramoyl-L-alanyl-D-glutamyl-6-carboxy-L-lysyl-D-alanyl-D-alanine <=> Undecaprenyl-diphospho-N-acetylmuramoyl-L-alanyl-D-glutamyl-meso-2,6-diaminopimeloyl-D-alanyl-D-alanine. UDP-N-acetylmuramoyl-L-alanyl-D-glutamyl-6-carboxy-L-lysyl-D-alanyl-D-alanine + di-trans,poly-cis-Undecaprenyl phosphate <=> UMP + Undecaprenyl-diphospho-N-acetylmuramoyl-L-alanyl-D-glutamyl-meso-2,6-diaminopimeloyl-D-alanyl-D-alanine (R05630, EC 2.7.8.13). Catalysed by phospho-N-acetylmuramoyl-pentapeptide-transferase: M3Q_3627.
- Undecaprenyl-diphospho-N-acetylmuramoyl-L-alanyl-D-glutamyl-meso-2,6-diaminopimeloyl-D-alanyl-D-alanine <=> Undecaprenyl-diphospho-N-acetylmuramoyl-(N-acetylglucosamine)-L-alanyl-D-glutamyl-meso-2,6-diaminopimeloyl-D-alanyl-D-alanine. Undecaprenyl-diphospho-N-acetylmuramoyl-L-alanyl-D-glutamyl-meso-2,6-diaminopimeloyl-D-alanyl-D-alanine + UDP-N-acetyl-alpha-D-glucosamine <=> Undecaprenyl-diphospho-N-acetylmuramoyl-(N-acetylglucosamine)-L-alanyl-D-glutamyl-meso-2,6-diaminopimeloyl-D-alanyl-D-alanine + UDP (R05032, EC 2.4.1.227). Catalysed by UDP-N-acetylglucosamine--N-acetylmuramyl-(pentapeptide) pyrophosphoryl-undecaprenol N-acetylglucosamine transferase: M3Q_73.
- UDP-glucose <=> D-Glucose 1-phosphate. UDP-glucose + H2O <=> UMP + D-Glucose 1-phosphate (R00287, EC 3.6.1.9). Catalysed by nucleoside triphosphate diphosphatase: M3Q_829.
- UDP-glucose <=> alpha,alpha'-Trehalose 6-phosphate. UDP-glucose + alpha-D-Glucose 6-phosphate <=> UDP + alpha,alpha'-Trehalose 6-phosphate (R02737, EC 2.4.1.15). Catalysed by trehalose 6-phosphate synthase: M3Q_1007.
- alpha,alpha'-Trehalose 6-phosphate <=> alpha,alpha-Trehalose. alpha,alpha'-Trehalose 6-phosphate + H2O <=> alpha,alpha-Trehalose + Orthophosphate (R02778, EC 3.1.3.12). Catalysed by trehalose 6-phosphate phosphatase: M3Q_1008.
- D-Glucuronolactone <=> D-Glucarate. D-Glucuronolactone + NAD+ + 2 H2O <=> D-Glucarate + NADH + H+ (R02957, EC 1.2.1.3). Catalysed by aldehyde dehydrogenase (NAD+): M3Q_2876.
- L-Arabinonate <=> 2-Dehydro-3-deoxy-L-arabinonate. L-Arabinonate <=> 2-Dehydro-3-deoxy-L-arabinonate + H2O (R02522, EC 4.2.1.25). Catalysed by L-arabonate dehydrase: M3Q_2300.
- O-Succinyl-L-homoserine <=> L-Homocysteine. O-Succinyl-L-homoserine + Hydrogen sulfide <=> L-Homocysteine + Succinate (R01288, EC 2.5.1.-). Catalysed by O-succinylhomoserine sulfhydrylase: M3Q_2067.
- Toluate <=> cis-1,2-Dihydroxy-4-methylcyclohexa-3,5-diene-1-carboxylate. Toluate + Oxygen + NADPH + H+ <=> cis-1,2-Dihydroxy-4-methylcyclohexa-3,5-diene-1-carboxylate + NADP+ (R05291, EC 1.14.12.-). Catalysed by benzoate/toluate 1,2-dioxygenase subunit alpha: M3Q_1571; benzoate/toluate 1,2-dioxygenase subunit beta: M3Q_1570; benzoate/toluate 1,2-dioxygenase reductase component: M3Q_1569.
- cis-1,2-Dihydroxy-4-methylcyclohexa-3,5-diene-1-carboxylate <=> 4-Methylcatechol. cis-1,2-Dihydroxy-4-methylcyclohexa-3,5-diene-1-carboxylate + NADP+ <=> 4-Methylcatechol + CO2 + NADPH + H+ (R05293, EC 1.3.1.67). Catalysed by dihydroxycyclohexadiene carboxylate dehydrogenase: M3Q_1568.
- Indole-3-acetaldehyde <=> Indole-3-acetate. Indole-3-acetaldehyde + NAD+ + H2O <=> Indole-3-acetate + NADH + H+ (R02678, EC 1.2.1.3). Catalysed by aldehyde dehydrogenase (NAD+): M3Q_2876.
- (Indol-3-yl)acetamide <=> Indole-3-acetate. (Indol-3-yl)acetamide + H2O <=> Indole-3-acetate + Ammonia (R03096, EC 3.5.1.4, 3.5.1.-). Catalysed by amidase: M3Q_2324; indoleacetamide hydrolase: M3Q_2205.
- Phenylacetyl-CoA <=> Phenylacetic acid. Phenylacetyl-CoA + H2O <=> Phenylacetic acid + CoA (R09840, EC 3.1.2.-). Catalysed by acyl-CoA thioesterase: M3Q_1709.
- 3-Oxoadipyl-CoA <=> 3-Oxoadipate. Succinyl-CoA + 3-Oxoadipate <=> Succinate + 3-Oxoadipyl-CoA (R02990, EC 2.8.3.6). Catalysed by 3-oxoadipate CoA-transferase, alpha subunit: M3Q_1754, M3Q_2307, M3Q_2350; 3-oxoadipate CoA-transferase, beta subunit: M3Q_1755, M3Q_2308, M3Q_2349.
- 3,4-Dihydroxyphenylacetaldehyde <=> 3,4-Dihydroxyphenylacetate. 3,4-Dihydroxyphenylacetaldehyde + NAD+ + H2O <=> 3,4-Dihydroxyphenylacetate + NADH + H+ (R03300, EC 1.2.1.39). Catalysed by phenylacetaldehyde dehydrogenase: M3Q_2312.
- L-Formylkynurenine <=> Formylanthranilate. L-Formylkynurenine + H2O <=> Formylanthranilate + L-Alanine (R03936, EC 3.7.1.3). Catalysed by kynureninase: M3Q_2423.
- Anthranilate <=> L-Kynurenine. L-Kynurenine + H2O <=> Anthranilate + L-Alanine (R00987, EC 3.7.1.3). Catalysed by kynureninase: M3Q_2423.
- 3-Hydroxyanthranilate <=> Cinnavalininate. 2 3-Hydroxyanthranilate + 4 Oxygen <=> Cinnavalininate + 2 Superoxide + 2 Hydrogen peroxide + 2 H+ (R02670, EC 1.11.1.21, 1.11.1.6). Catalysed by catalase: M3Q_1716, M3Q_1783, M3Q_2283; catalase-peroxidase: M3Q_662.
- Nicotinate D-ribonucleotide <=> Nicotinate. Nicotinate D-ribonucleotide + Diphosphate + ADP + Orthophosphate <=> Nicotinate + 5-Phospho-alpha-D-ribose 1-diphosphate + ATP + H2O + H+ (R01724, EC 6.3.4.21). Catalysed by nicotinate phosphoribosyltransferase: M3Q_127.
- Nicotinate <=> Nicotinamide. Nicotinamide + H2O <=> Nicotinate + Ammonia (R01268, EC 3.5.1.19). Catalysed by nicotinamidase/pyrazinamidase: M3Q_162, M3Q_420.
- Nicotinate D-ribonucleotide <=> Deamino-NAD+. Deamino-NAD+ + H2O <=> AMP + Nicotinate D-ribonucleotide (R03004, EC 3.6.1.22, 3.6.1.9). Catalysed by NAD+ diphosphatase: M3Q_1474; nucleoside triphosphate diphosphatase: M3Q_829.
- Nicotinate D-ribonucleotide <=> Nicotinate D-ribonucleoside. Nicotinate D-ribonucleotide + H2O <=> Nicotinate D-ribonucleoside + Orthophosphate (R03346, EC 3.1.3.5). Catalysed by 5'-nucleotidase: M3Q_2146; 5'/3'-nucleotidase: M3Q_2944.
- NAD+ <=> NADP+. ATP + NAD+ <=> ADP + NADP+ (R00104, EC 2.7.1.23). Catalysed by NAD+ kinase: M3Q_2748.
- NAD+ <=> NADP+. NADPH + NAD+ <=> NADP+ + NADH (R00112, EC 1.6.1.1). Catalysed by NAD(P) transhydrogenase: M3Q_2797.
- NAD+ <=> Nicotinamide. NAD+ + Histone N6-acetyl-L-lysine + H2O <=> Nicotinamide + Histone-L-lysine + O-Acetyl-ADP-ribose + H+ (R10633, EC 2.3.1.286). Catalysed by NAD-dependent protein deacetylase/lipoamidase: M3Q_1928.
- NAD+ <=> Nicotinamide. NAD+ + Protein N6-acetyl-L-lysine + H2O <=> Nicotinamide + Protein lysine + O-Acetyl-ADP-ribose + H+ (R10634, EC 2.3.1.286). Catalysed by NAD-dependent protein deacetylase/lipoamidase: M3Q_1928.
- NAD+ <=> NADP+. NADPH + NAD+ + H+ <=> NADP+ + NADH + H+ (R13176, EC 7.1.1.1). Catalysed by proton-translocating NAD(P)+ transhydrogenase subunit alpha: M3Q_815, M3Q_816; proton-translocating NAD(P)+ transhydrogenase subunit beta: M3Q_817.
- dGDP <=> dGMP. ATP + dGMP <=> ADP + dGDP (R02090, EC 2.7.4.8). Catalysed by guanylate kinase: M3Q_3601.
- dCDP <=> dCMP. ATP + dCMP <=> ADP + dCDP (R01665, EC 2.7.4.25). Catalysed by CMP/dCMP kinase: M3Q_1970.
- L-Alanine <=> L-Aspartate. L-Aspartate <=> L-Alanine + CO2 (R00397, EC 4.1.1.12). Catalysed by aspartate 4-decarboxylase: M3Q_2677.
- L-Alanine <=> D-Alanine (R00401, EC 5.1.1.1). Catalysed by alanine racemase: M3Q_2625, M3Q_330.
- (1R,6S)-1,6-Dihydroxycyclohexa-2,4-diene-1-carboxylate <=> Benzoate. Benzoate + NADPH + H+ + Oxygen <=> (1R,6S)-1,6-Dihydroxycyclohexa-2,4-diene-1-carboxylate + NADP+ (R05622, EC 1.14.12.10). Catalysed by benzoate/toluate 1,2-dioxygenase subunit alpha: M3Q_1571; benzoate/toluate 1,2-dioxygenase subunit beta: M3Q_1570; benzoate/toluate 1,2-dioxygenase reductase component: M3Q_1569.
- 4-Guanidinobutanamide <=> 4-Guanidinobutanoate. 4-Guanidinobutanamide + H2O <=> 4-Guanidinobutanoate + Ammonia (R03180, EC 3.5.1.4). Catalysed by amidase: M3Q_2324.
- L-Arginine <=> D-Arginine (R00567, EC 5.1.1.10). Catalysed by amino-acid racemase: M3Q_2671.
- Indole <=> L-Tryptophan. L-Serine + Indole <=> L-Tryptophan + H2O (R00674, EC 4.2.1.20). Catalysed by tryptophan synthase alpha chain: M3Q_3355; tryptophan synthase beta chain: M3Q_2079, M3Q_3360.
- 3-Dehydroshikimate <=> Shikimate. Shikimate + PQQ <=> 3-Dehydroshikimate + PQQH2 (R02415, EC 1.1.5.8). Catalysed by quinate dehydrogenase (quinone): M3Q_2338, M3Q_933.
- Pyridoxal phosphate <=> Pyridoxamine phosphate. Pyridoxamine phosphate + H2O + Oxygen <=> Pyridoxal phosphate + Ammonia + Hydrogen peroxide (R00277, EC 1.4.3.5). Catalysed by pyridoxamine 5'-phosphate oxidase: M3Q_55.
- D-Glucono-1,5-lactone <=> D-Glucose. D-Glucose + Ubiquinone <=> D-Glucono-1,5-lactone + Ubiquinol (R06620, EC 1.1.5.2). Catalysed by quinoprotein glucose dehydrogenase: M3Q_2266, M3Q_2417, M3Q_3334.
- D-Gluconic acid <=> 6-Phospho-D-gluconate. ATP + D-Gluconic acid <=> ADP + 6-Phospho-D-gluconate (R01737, EC 2.7.1.12). Catalysed by gluconokinase: M3Q_742.
- Thiamine <=> 5-(2-Hydroxyethyl)-4-methylthiazole + 4-Amino-5-hydroxymethyl-2-methylpyrimidine. Thiamine + H2O <=> 4-Amino-5-hydroxymethyl-2-methylpyrimidine + 5-(2-Hydroxyethyl)-4-methylthiazole + H+ (R02133, EC 3.5.99.2). Catalysed by thiaminase (transcriptional activator TenA): M3Q_23.
- 4-Amino-5-aminomethyl-2-methylpyrimidine <=> 4-Amino-5-hydroxymethyl-2-methylpyrimidine. 4-Amino-5-aminomethyl-2-methylpyrimidine + H2O <=> 4-Amino-5-hydroxymethyl-2-methylpyrimidine + Ammonia (R09993, EC 3.5.99.2). Catalysed by thiaminase (transcriptional activator TenA): M3Q_23.
- Thymine <=> Thymidine. Thymidine + Orthophosphate <=> Thymine + 2-Deoxy-D-ribose 1-phosphate (R01570, EC 2.4.2.2). Catalysed by purine/pyrimidine-nucleoside phosphorylase: M3Q_583.
- dTTP <=> dTMP. dTTP + H2O <=> dTMP + Diphosphate (R11323, EC 3.6.1.9, 3.6.1.-). Catalysed by nucleoside triphosphate diphosphatase: M3Q_829; nucleoside triphosphate pyrophosphatase: M3Q_3259.
- Thymidine <=> dTMP. dTMP + H2O <=> Thymidine + Orthophosphate (R01569, EC 3.1.3.5). Catalysed by 5'-nucleotidase: M3Q_2146; 5'/3'-nucleotidase: M3Q_2944.
- 7,8-Diaminononanoate <=> 8-Amino-7-(carboxyamino)nonanoate. 7,8-Diaminononanoate + CO2 <=> 8-Amino-7-(carboxyamino)nonanoate (R12933, EC 6.3.3.3). Catalysed by dethiobiotin synthetase: M3Q_1013.
- 3-Hydroxypimeloyl-CoA <=> 3-Oxopimeloyl-CoA. 3-Hydroxypimeloyl-CoA + NAD+ <=> 3-Oxopimeloyl-CoA + NADH + H+ (R05305, EC 1.1.1.35). Catalysed by 3-hydroxyacyl-CoA dehydrogenase / enoyl-CoA hydratase / 3-hydroxybutyryl-CoA epimerase: M3Q_3339; 3-hydroxyacyl-CoA dehydrogenase / enoyl-CoA hydratase / 3-hydroxybutyryl-CoA epimerase / enoyl-CoA isomerase: M3Q_566.
- 3-Oxopimeloyl-CoA <=> Glutaryl-CoA. 3-Oxopimeloyl-CoA + CoA <=> Glutaryl-CoA + Acetyl-CoA (R05586, EC 2.3.1.16). Catalysed by acetyl-CoA acyltransferase: M3Q_565.
- Biotin <=> Biotinyl-5'-AMP. ATP + Biotin <=> Diphosphate + Biotinyl-5'-AMP (R01074, EC 6.3.4.15). Catalysed by BirA family transcriptional regulator, biotin operon repressor / biotin---[acetyl-CoA-carboxylase] ligase: M3Q_999.
- Biotinyl-5'-AMP <=> Holo-[carboxylase]. Biotinyl-5'-AMP + Apo-[carboxylase] <=> AMP + Holo-[carboxylase] (R05145, EC 6.3.4.15). Catalysed by BirA family transcriptional regulator, biotin operon repressor / biotin---[acetyl-CoA-carboxylase] ligase: M3Q_999.
- (S)-Allantoin <=> (R)(-)-Allantoin (R03925, EC 5.1.99.3). Catalysed by allantoin racemase: M3Q_1840.
- (S)-Ureidoglycolate <=> Urea. (S)-Ureidoglycolate <=> Glyoxylate + Urea (R00776, EC 4.3.2.3). Catalysed by ureidoglycolate lyase: M3Q_97.
- Urea <=> Urea-1-carboxylate. ATP + Urea + HCO3- <=> ADP + Orthophosphate + Urea-1-carboxylate (R00774, EC 6.3.4.6). Catalysed by urea/guanidine carboxylase: M3Q_1653.
- Urea-1-carboxylate <=> CO2. Urea-1-carboxylate + H2O <=> 2 CO2 + 2 Ammonia (R00005, EC 3.5.1.54). Catalysed by allophanate hydrolase: M3Q_1659.
- Urea <=> HCO3-. Urea + 2 H2O <=> HCO3- + 2 Ammonia (R13420, EC 3.5.1.5). Catalysed by urease subunit alpha: M3Q_1312; urease subunit beta: M3Q_1311; urease subunit gamma: M3Q_1310.
- HCO3- <=> CO2. HCO3- + H+ <=> CO2 + H2O (R10092, EC 4.2.1.1). Catalysed by carbonic anhydrase: M3Q_1282, M3Q_3653, M3Q_3660.
- Tetrahydrobiopterin <=> 7,8-Dihydrobiopterin. Tetrahydrobiopterin + NADP+ <=> 7,8-Dihydrobiopterin + NADPH + H+ (R11765, EC 1.5.1.3). Catalysed by dihydrofolate reductase: M3Q_712.
- O-Acetyl-L-serine <=> S-Sulfo-L-cysteine. O-Acetyl-L-serine + Thiosulfate <=> S-Sulfo-L-cysteine + Acetate (R03132, EC 2.5.1.144). Catalysed by S-sulfo-L-cysteine synthase (O-acetyl-L-serine-dependent): M3Q_824.
- Tyramine <=> 4-Hydroxyphenylacetaldehyde. Tyramine + H2O + Oxygen <=> 4-Hydroxyphenylacetaldehyde + Ammonia + Hydrogen peroxide (R02382, EC 1.4.3.21). Catalysed by primary-amine oxidase: M3Q_2314.
- L-2,4-Diaminobutanoate <=> 1,3-Diaminopropane. L-2,4-Diaminobutanoate <=> 1,3-Diaminopropane + CO2 (R07650, EC 4.1.1.86). Catalysed by L-2,4-diaminobutyrate decarboxylase: M3Q_2964.
- 1,3-Diaminopropane <=> 3-Aminopropanal. 1,3-Diaminopropane + Oxygen + H2O <=> 3-Aminopropanal + Ammonia + Hydrogen peroxide (R03139, EC 1.4.3.21). Catalysed by primary-amine oxidase: M3Q_2314.
- Galactosylceramide <=> Sulfatide. Sulfatide + H2O <=> Galactosylceramide + Sulfate (R04856, EC 3.1.6.1). Catalysed by arylsulfatase: M3Q_1276.
- Reduced FMN <=> FMN. Reduced FMN + NADP+ <=> FMN + NADPH + H+ (R05706, EC 1.5.1.38). Catalysed by FMN reductase: M3Q_39.
- S-(Hydroxymethyl)glutathione <=> S-Formylglutathione. S-(Hydroxymethyl)glutathione + NAD+ <=> S-Formylglutathione + NADH + H+ (R06983, EC 1.1.1.284). Catalysed by S-(hydroxymethyl)glutathione dehydrogenase / alcohol dehydrogenase: M3Q_2161.
- S-Formylglutathione <=> Formate. S-Formylglutathione + H2O <=> Formate + Glutathione (R00527, EC 3.1.2.12). Catalysed by S-formylglutathione hydrolase: M3Q_892.
- Molybdoenzyme molybdenum cofactor <=> Guanylyl molybdenum cofactor. Molybdoenzyme molybdenum cofactor + GTP <=> Guanylyl molybdenum cofactor + Diphosphate (R11581, EC 2.7.7.77). Catalysed by molybdenum cofactor guanylyltransferase: M3Q_2472.
- Dopamine <=> 3,4-Dihydroxyphenylacetaldehyde. Dopamine + H2O + Oxygen <=> 3,4-Dihydroxyphenylacetaldehyde + Ammonia + Hydrogen peroxide (R04300, EC 1.4.3.21). Catalysed by primary-amine oxidase: M3Q_2314.
- 5-Oxoproline <=> L-Glutamate. ATP + 5-Oxoproline + 2 H2O <=> ADP + Orthophosphate + L-Glutamate (R00251, EC 3.5.2.9). Catalysed by 5-oxoprolinase (ATP-hydrolysing) subunit A: M3Q_1639.
- Propanoate <=> Propanoyl-CoA. ATP + Propanoate + CoA <=> AMP + Diphosphate + Propanoyl-CoA (R00925, EC 6.2.1.1). Catalysed by acetyl-CoA synthetase: M3Q_2595, M3Q_337, M3Q_44.
- Propanoate <=> Propanoyl phosphate. ATP + Propanoate <=> ADP + Propanoyl phosphate (R01353, EC 2.7.2.1). Catalysed by acetate kinase: M3Q_738.
- myo-Inositol 4-phosphate <=> myo-Inositol. myo-Inositol 4-phosphate + H2O <=> myo-Inositol + Orthophosphate (R01186, EC 3.1.3.25). Catalysed by myo-inositol-1(or 4)-monophosphatase: M3Q_3535.
- 4-Aminobutyraldehyde <=> 4-Aminobutanoate. 4-Aminobutyraldehyde + NADP+ + H2O <=> 4-Aminobutanoate + NADPH + H+ (R01986, EC 1.2.1.3). Catalysed by aldehyde dehydrogenase (NAD+): M3Q_2876.
- 4-Aminobutyraldehyde <=> 4-Aminobutanoate. 4-Aminobutyraldehyde + NAD+ + H2O <=> 4-Aminobutanoate + NADH + H+ (R02549, EC 1.2.1.3). Catalysed by aldehyde dehydrogenase (NAD+): M3Q_2876.
- N-Methylputrescine <=> 1-Methylpyrrolinium. N-Methylputrescine + Oxygen + H+ <=> 1-Methylpyrrolinium + Hydrogen peroxide + Ammonia (R04027, EC 1.4.3.21). Catalysed by primary-amine oxidase: M3Q_2314.
- Putrescine <=> N-Acetylputrescine. Acetyl-CoA + Putrescine <=> CoA + N-Acetylputrescine (R01154, EC 2.3.1.57). Catalysed by diamine N-acetyltransferase: M3Q_1980.
- 3,4-Dihydroxymandelaldehyde <=> 3,4-Dihydroxyphenylethyleneglycol. 3,4-Dihydroxyphenylethyleneglycol + NAD+ <=> 3,4-Dihydroxymandelaldehyde + NADH + H+ (R04880, EC 1.1.1.1). Catalysed by S-(hydroxymethyl)glutathione dehydrogenase / alcohol dehydrogenase: M3Q_2161; alcohol dehydrogenase: M3Q_2547.
- L-Glutamate 5-semialdehyde <=> L-Glutamate. L-Glutamate 5-semialdehyde + NAD+ + H2O <=> L-Glutamate + NADH + H+ (R00245, EC 1.2.1.88). Catalysed by RHH-type transcriptional regulator, proline utilization regulon repressor / proline dehydrogenase / delta 1-pyrroline-5-carboxylate dehydrogenase: M3Q_1925.
- 3'-Phosphoadenylyl sulfate <=> Adenylyl sulfate. 3'-Phosphoadenylyl sulfate + H2O <=> Adenylyl sulfate + Orthophosphate (R00508, EC 3.1.3.7). Catalysed by 3'(2'), 5'-bisphosphate nucleotidase: M3Q_1995.
- sn-Glycerol 3-phosphate <=> Glycerone phosphate. sn-Glycerol 3-phosphate + NAD+ <=> Glycerone phosphate + NADH + H+ (R00842, EC 1.1.1.94). Catalysed by glycerol-3-phosphate dehydrogenase (NAD(P)+): M3Q_2725.
- sn-Glycerol 3-phosphate <=> Glycerone phosphate. sn-Glycerol 3-phosphate + NADP+ <=> Glycerone phosphate + NADPH + H+ (R00844, EC 1.1.1.94). Catalysed by glycerol-3-phosphate dehydrogenase (NAD(P)+): M3Q_2725.
- sn-Glycerol 3-phosphate <=> Glycerol. ATP + Glycerol <=> ADP + sn-Glycerol 3-phosphate (R00847, EC 2.7.1.30). Catalysed by glycerol kinase: M3Q_3146.
- sn-Glycerol 3-phosphate <=> Glycerone phosphate. sn-Glycerol 3-phosphate + FAD <=> Glycerone phosphate + FADH2 (R00848, EC 1.1.5.3). Catalysed by glycerol-3-phosphate dehydrogenase: M3Q_3145.
- 1-Organyl-2-lyso-sn-glycero-3-phosphocholine <=> 1-Radyl-2-acyl-sn-glycero-3-phosphocholine. 1-Radyl-2-acyl-sn-glycero-3-phosphocholine + H2O <=> 1-Organyl-2-lyso-sn-glycero-3-phosphocholine + Carboxylate (R07387, EC 3.1.1.4). Catalysed by phospholipase A1/A2: M3Q_2377.
- 1,2-Diacyl-sn-glycerol <=> Phosphatidate. ATP + 1,2-Diacyl-sn-glycerol <=> ADP + Phosphatidate (R02240, EC 2.7.1.107). Catalysed by diacylglycerol kinase (ATP): M3Q_3138.
- 1-Aminocyclopropane-1-carboxylate <=> 2-Oxobutanoate. 1-Aminocyclopropane-1-carboxylate + H2O <=> 2-Oxobutanoate + Ammonia (R00997, EC 3.5.99.7). Catalysed by 1-aminocyclopropane-1-carboxylate deaminase: M3Q_977.
- Ethanolamine <=> Acetaldehyde. Ethanolamine <=> Acetaldehyde + Ammonia (R00749, EC 4.3.1.7). Catalysed by ethanolamine ammonia-lyase large subunit: M3Q_2552; ethanolamine ammonia-lyase small subunit: M3Q_2553.
- CDP-diacylglycerol <=> Phosphatidylglycerophosphate. CDP-diacylglycerol + sn-Glycerol 3-phosphate <=> CMP + Phosphatidylglycerophosphate (R01801, EC 2.7.8.5). Catalysed by CDP-diacylglycerol---glycerol-3-phosphate 3-phosphatidyltransferase: M3Q_572.
- Phosphatidylglycerophosphate <=> Phosphatidylglycerol. Phosphatidylglycerophosphate + H2O <=> Phosphatidylglycerol + Orthophosphate (R02029, EC 3.1.3.27). Catalysed by phosphatidylglycerophosphatase A: M3Q_137.
- Cardiolipin <=> Phosphatidylglycerol. Phosphatidylglycerol + Phosphatidylethanolamine <=> Cardiolipin + Ethanolamine (R11062, EC 2.7.8.-). Catalysed by cardiolipin synthase C: M3Q_2156, M3Q_3423.
- D-Glucose 6-phosphate <=> D-Fructose 6-phosphate (R00771, EC 5.3.1.9). Catalysed by glucose-6-phosphate isomerase: M3Q_300.
- Glutathione <=> Cys-Gly. Glutathione + H2O <=> Cys-Gly + L-Glutamate (R00494, EC 3.4.19.13). Catalysed by gamma-glutamyltranspeptidase / glutathione hydrolase: M3Q_1106.
- Cys-Gly <=> Glycine + L-Cysteine. Cys-Gly + H2O <=> L-Cysteine + Glycine (R00899, EC 3.4.11.1, 3.4.11.2, 3.4.13.-). Catalysed by leucyl aminopeptidase: M3Q_495; aminopeptidase N: M3Q_2540; dipeptidase D: M3Q_2739.
- Glutathione <=> (5-L-Glutamyl)-L-amino acid. Glutathione + L-Amino acid <=> Cys-Gly + (5-L-Glutamyl)-L-amino acid (R01262, EC 2.3.2.2). Catalysed by gamma-glutamyltranspeptidase / glutathione hydrolase: M3Q_1106.
- Glutathione <=> R-S-Glutathione. RX + Glutathione <=> Halide + R-S-Glutathione (R03522, EC 2.5.1.18). Catalysed by glutathione S-transferase: M3Q_1553, M3Q_1556, M3Q_1808, M3Q_1880, M3Q_2539, M3Q_3374, M3Q_658.
- R-S-Glutathione <=> R-S-Cysteinylglycine. R-S-Glutathione + H2O <=> R-S-Cysteinylglycine + L-Glutamate (R03916, EC 2.3.2.2). Catalysed by gamma-glutamyltranspeptidase / glutathione hydrolase: M3Q_1106.
